One subsystem of AGORA2 Escherichia coli DEC14D, a genome-scale metabolic model of Escherichia coli DEC14D, version 2.01: 4 reactions and 9 genes.

- Geranyl diphosphate + H2O <-> (3R)-Linalool + Diphosphate in the cytosol. geranyl-diphosphate diphosphate-lyase [(3R)-linalool-forming], encoded by WP_000424181.1 or BE27_RS18170.
- H2O + NAD+ + trans-Citral <-> Geranic acid + 2 H+ + NADH in the cytosol. geranial:NAD+ oxidoreductase, encoded by WP_000799956.1 or WP_001289162.1 or BE27_RS05675.
- 3-Hydroxy-5-methylhex-4-enoyl-CoA + NAD+ <-> 5-Methyl-3-oxo-4-hexenoyl-CoA + H+ + NADH in the cytosol. 3-hydroxy-5-methylhex-4-enoyl-CoA:NAD+ oxidoreductase, encoded by BE27_RS03540 or BE27_RS11045.
- 3-Hydroxy-3-(4-methylpent-3-en-1-yl)glutaryl-CoA <-> 7-Methyl-3-oxo-6-octenoyl-CoA + Acetate in the cytosol. 3-hydroxy-3-(4-methylpent-3-en-1-yl)glutaryl-CoA acetate-lyase, encoded by WP_000224725.1 or BE27_RS06685.

Subsystem: Geraniol degradation